AGORA2 Escherichia coli H730: genome-scale metabolic model of Escherichia coli H730 (version 2.01)
AGORA2 reconstructs the metabolism of human-associated microbes: drafts from KBase/ModelSEED refined with the DEMETER pipeline (Heinken et al. 2023, PMID 36658342).

The model has 3581 reactions, 3123 metabolites and 1366 genes. Metabolites by compartment: cytosol 2005, extracellular space 559, periplasm 559.

Subsystems (reactions, genes):
- Transport, periplasmatic: 1145, 0
- Exchange/demand reaction: 579, 115
- Glycerophospholipid metabolism: 204, 74
- Drug metabolism: 184, 3
- Fatty acid synthesis: 133, 14
- Nucleotide interconversion: 86, 75
- Arginine and proline metabolism: 46, 67
- Cell wall biosynthesis: 39, 37
- Glycolysis/gluconeogenesis: 38, 65
- Xenobiotics metabolism: 38, 43
- Reactions with no subsystem: 38, 17
- Phenylalanine metabolism: 34, 39
- Pyruvate metabolism: 32, 64
- Valine, leucine, and isoleucine metabolism: 31, 34
- Lipopolysaccharide biosynthesis: 31, 35
- Pentose phosphate pathway: 29, 42
- Methionine and cysteine metabolism: 29, 38
- Folate metabolism: 29, 32
- Pentose and glucuronate interconversions: 28, 45
- Fructose and mannose metabolism: 28, 49
- Ubiquinone and other terpenoid-quinone biosynthesis: 27, 17
- Starch and sucrose metabolism: 27, 31
- Citric acid cycle: 24, 35
- Flavonoid, isoflavonoid, and polyphenol metabolism: 23, 21
- Pyrimidine synthesis: 23, 22
- Glycine, serine, alanine, and threonine metabolism: 22, 38
- Lysine metabolism: 21, 22
- Fatty acid oxidation: 21, 20
- Vitamin B12 metabolism: 21, 14
- Glyoxylate and dicarboxylate metabolism: 20, 40
- Aminosugar metabolism: 20, 33
- NAD metabolism: 20, 27
- Terpenoid backbone biosynthesis: 20, 16
- Biotin metabolism: 19, 13
- Tryptophan metabolism: 18, 25
- Peptide metabolism: 18, 10
- Propanoate metabolism: 17, 31
- Purine catabolism: 17, 24
- Pyrimidine catabolism: 16, 18
- Miscellaneous: 16, 30
- Histidine metabolism: 16, 17
- Vitamin B6 metabolism: 15, 24
- Thiamine metabolism: 15, 21
- Vitamin B2 metabolism: 15, 20
- CoA synthesis: 13, 12
- Purine synthesis: 13, 13
- Sphingolipid metabolism: 13, 7
- Galactose metabolism: 13, 18
- Glutamate metabolism: 12, 22
- Sulfur metabolism: 12, 20
- Alanine and aspartate metabolism: 12, 17
- Glutathione metabolism: 11, 24
- Inositol phosphate metabolism: 11, 10
- Tyrosine metabolism: 10, 20
- Heme synthesis: 9, 10
- Butanoate metabolism: 8, 9
- Beta-alanine metabolism: 8, 15
- Urea cycle: 8, 15
- N-glycan degradation: 7, 6
- Nitrogen metabolism: 7, 6
- Bile acid metabolism: 6, 2
- Nucleotide sugar metabolism: 6, 14
- Others: 6, 8
- Vitamin A metabolism: 6, 13
- Ascorbate and aldarate metabolism: 5, 8
- Methane metabolism: 5, 6
- O-glycan degradation: 5, 2
- Naphthalene degradation: 5, 5
- Unassigned: 5, 8
- Aminobenzoate degradation: 4, 5
- Nucleotide salvage pathway: 4, 6
- Phenylpropanoid biosynthesis: 4, 2
- Cholesterol metabolism: 4, 3
- Squalene and cholesterol synthesis: 4, 6
- Geraniol degradation: 4, 8
- Fluorobenzoate degradation: 3, 1
- Benzoate degradation: 3, 2
- Plant polysaccharide degradation: 3, 4
- Tetrahydrobiopterin metabolism: 3, 2
- Primary amine metabolism: 3, 4
- Fatty acid biosynthesis: 3, 2
- Selenoamino acid metabolism: 3, 5
- ROS detoxification: 3, 9
- Polycyclic aromatic hydrocarbon degradation: 2, 1
- Zeatin biosynthesis: 2, 2
- Toluene degradation: 2, 3
- Atrazine degradation: 2, 2
- Oxidative phosphorylation: 2, 3
- Steroid metabolism: 2, 4
- Biosynthesis of siderophore group nonribosomal peptides: 2, 3
- Polyketide sugar unit biosynthesis: 2, 1
- Nicotine degradation: 2, 2
- Diterpenoid biosynthesis: 2, 1
- tRNA Charging: 2, 3
- Bile acid synthesis: 2, 10
- Taurine and hypotaurine metabolism: 2, 6
- Histone phosphorylation: 2, 5
- Limonene and pinene degradation: 2, 2
- CoA catabolism: 2, 3
- Carbon fixation pathways in prokaryotes: 1, 4
- Glycine, serine and threonine metabolism: 1, 1
- Ether lipid metabolism: 1, 1
- Transport, extracellular: 1, 0
- C5-branched dibasic acid metabolism: 1, 1
- Heparan sulfate degradation: 1, 2
- Glycosphingolipid metabolism: 1, 1
- Arachidonic acid metabolism: 1, 2
- D-Arginine and D-ornithine metabolism: 1, 2
- Cyanoamino acid metabolism: 1, 2
- Lipoate metabolism: 1, 2
- Carbon fixation in photosynthetic organisms: 1, 1
- Isoquinoline alkaloid biosynthesis: 1, 1